Skeletal Muscle ['T3(81438)'] (ACabbia/tissueModels-distance): Reactions with no subsystem (part 2 of 2)
Organism: an organism or community that the file does not name
238 reactions and 175 genes.

117. Aldehyde:NADP+ oxidoreductase Phenylalanine metabolism EC:1.2.1.5, EC 1.2.1.19
   water + NADP(3-) + phenylacetaldehyde -> 2 proton + NADPH(4-) + phenylacetate  (mitochondrion)
   Genes: HGNC:405 or HGNC:409 or HGNC:410 or HGNC:411

118. trans-Dec-2-enoyl-CoA reductase Fatty acid elongation in mitochondria EC:1.3.1.38
   trans-dec-2-enoyl-CoA(4-) + proton + NADPH(4-) -> decanoyl-CoA(4-) + NADP(3-)  (mitochondrion)
   Genes: HGNC:19691

119. trans-4-Hydroxy-L-proline:NADP+ 5-oxidoreductase Arginine and proline metabolism EC:1.5.1.2
   trans-4-hydroxy-L-proline + NADP(3-) -> (3R,5S)-1-pyrroline-3-hydroxy-5-carboxylic acid + 2 proton + NADPH(4-)  (mitochondrion)
   Genes: HGNC:30262 or HGNC:9721

120. trans-Hex-2-enoyl-CoA reductase Fatty acid elongation in mitochondria EC:1.3.1.38
   trans-hex-2-enoyl-CoA + NADPH(4-) -> 3 proton + hexanoyl-CoA(4-) + NADP(3-)  (mitochondrion)
   Genes: HGNC:18281 or HGNC:19691

121. RE1711
   5-hydroxytryptophol + NADP(3-) <-> (5-hydroxyindol-3-yl)acetaldehyde + proton + NADPH(4-)  (mitochondrion)
   Genes: HGNC:16354

122. RE3391
   8(R)-hydroxy-hexadeca-2E,4E,6E,10Z-tetraenoate + proton + NADPH(4-) <-> 8(R)-hydroxy-hexadeca-2E,6E,10Z-trienoate + NADP(3-)  (mitochondrion)
   Genes: HGNC:2753

123. RE3386
   8(R)-hydroxy-hexadeca-2E,6E,10Z-trienoate + water <-> 3(S),8(R)-dihydroxy-6E,10Z-hexadecadienoate  (mitochondrion)
   Genes: HGNC:3151 or HGNC:3247 or HGNC:4801 or HGNC:4803

124. RE3392
   6(R)-hydroxy-tetradeca-2E,4E,8Z-trienoate + proton + NADPH(4-) <-> 6(R)-hydroxy-tetradeca-2E,8Z-dienoate + NADP(3-)  (mitochondrion)
   Genes: HGNC:2753

125. RE3390
   6(R)-hydroxy-tetradeca-2E,8Z-dienoate + water <-> 3(S),6(R)-dihydroxy-tetradec-8Z-enoate  (mitochondrion)
   Genes: HGNC:3151 or HGNC:3247 or HGNC:4801 or HGNC:4803

126. RE3403
   8(S)-hydroxy-hexadeca-2E,4E,6E,10Z-tetraenoate + proton + NADPH(4-) <-> 8(S)-hydroxy-hexadeca-2E,6E,10Z-trienoate + NADP(3-)  (mitochondrion)
   Genes: HGNC:2753

127. RE3398
   8(S)-hydroxy-hexadeca-2E,6E,10Z-trienoate + water <-> 3(S),8(S)-dihydroxy-6E,10Z-hexadecadienoate  (mitochondrion)
   Genes: HGNC:3151 or HGNC:3247 or HGNC:4801 or HGNC:4803

128. RE3404
   6(S)-hydroxy-tetradeca-2E,4E,8Z-trienoate + proton + NADPH(4-) <-> 6(S)-hydroxy-tetradeca-2E,8Z-dienoate + NADP(3-)  (mitochondrion)
   Genes: HGNC:2753

129. RE3401
   6(S)-hydroxy-tetradeca-2E,8Z-dienoate + water <-> 3(S),6(S)-dihydroxy-tetradec-8Z-enoate  (mitochondrion)
   Genes: HGNC:3151 or HGNC:3247 or HGNC:4801 or HGNC:4803

130. formate-tetrahydrofolate ligase, mitochondrial
   ATP(4-) + formate + (6S)-5,6,7,8-tetrahydrofolate(2-) -> 10-formyltetrahydrofolate(2-) + ADP(3-) + hydrogenphosphate  (mitochondrion)
   Genes: HGNC:21055 or HGNC:7432

131. citrate hydro-lyase Citrate cycle (TCA cycle) / Glyoxylate and dicarboxylate metabolism EC:4.2.1.4
   citrate(3-) <-> cis-aconitate(3-) + water  (mitochondrion)
   Genes: HGNC:117 or HGNC:118

132. isocitrate hydro-lyase Citrate cycle (TCA cycle) / Glyoxylate and dicarboxylate metabolism EC:4.2.1.3
   isocitrate(3-) <-> cis-aconitate(3-) + water  (mitochondrion)
   Genes: HGNC:117 or HGNC:118

133. Propanoate:CoA ligase (AMP-forming) Propanoate metabolism EC:6.2.1.1 EC:6.2.1.17
   ATP(4-) + 2 proton + propionate -> Propinol adenylate + diphosphate(3-)  (cytoplasm)
   Genes: HGNC:15814 or HGNC:16091 or HGNC:24723

134. Propanoate:CoA ligase (AMP-forming) Propanoate metabolism EC:6.2.1.1 EC:6.2.1.17
   ATP(4-) + 2 proton + propionate -> Propinol adenylate + diphosphate(3-)  (mitochondrion)
   Genes: HGNC:15814 or HGNC:16091 or HGNC:24723

135. L-Phenylalanine,tetrahydrobiopterin:oxygen oxidoreductase (4-hydroxylating) Phenylalanine, tyrosine and tryptophan biosynthesis EC:1.14.16.1
   dioxygen + L-phenylalanine + 5,6,7,8-tetrahydrobiopterin <-> 6,7-dihydrobiopterin + water + L-tyrosine  (cytoplasm)
   Genes: HGNC:8582

136. ATP:Sedoheptulose 7-phosphate 1-phosphotransferase EC:2.7.1.11
   ATP(4-) + sedoheptulose 7-phosphate(2-) <-> sedoheptulose 1,7-bisphosphate(4-) + ADP(3-) + proton  (cytoplasm)
   Genes: HGNC:8876 or HGNC:8877 or HGNC:8878

137. Sedoheptulose 1,7-bisphosphate D-glyceraldehyde-3-phosphate-lyase Carbon fixation EC:4.1.2.13
   sedoheptulose 1,7-bisphosphate(4-) <-> glycerone phosphate(2-) + D-erythrose 4-phosphate(2-)  (cytoplasm)
   Genes: HGNC:414 or HGNC:417 or HGNC:418

138. 2-(Formamido)-N1-(5-phosphoribosyl)acetamidine cyclo-ligase (ADP-forming) Purine metabolism EC:6.3.3.1
   ATP(4-) + 2-formamido-N(1)-(5-O-phosphonato-D-ribosyl)acetamidine <-> ADP(3-) + 5-amino-1-(5-phosphonato-D-ribosyl)imidazol-3-ium + 2 proton + hydrogenphosphate  (cytoplasm)
   Genes: HGNC:4163

139. phosphoribosylaminoimidazole carboxylase / phosphoribosylaminoimidazolesuccinocarboxamide synthase
   5-amino-1-(5-phosphonato-D-ribosyl)imidazol-3-ium + L-aspartate(1-) + ATP(4-) + carbon dioxide <-> SAICAR(4-) + ADP(3-) + 2 proton + hydrogenphosphate  (cytoplasm)
   Genes: HGNC:8587

140. adenylosuccinate lyase
   SAICAR(4-) -> 5-amino-1-(5-phospho-D-ribosyl)imidazole-4-carboxamide(2-) + fumarate(2-)  (cytoplasm)
   Genes: HGNC:291

141. Isocitrate:NADP+ oxidoreductase (decarboxylating) Citrate cycle (TCA cycle) EC:1.1.1.42
   isocitrate(3-) + NADP(3-) -> oxalatosuccinate(3-) + proton + NADPH(4-)  (peroxisome)
   Genes: HGNC:5382

142. Oxalosuccinate:NADP+ oxidoreductase (decarboxylating) Citrate cycle (TCA cycle) EC:1.1.1.42
   oxalatosuccinate(3-) + proton -> 2-oxoglutarate(2-) + carbon dioxide  (peroxisome)
   Genes: HGNC:5382

143. 2-Oxoadipate:lipoamde 2-oxidoreductase(decarboxylating and acceptor-succinylating) Lysine degradation EC:1.2.4.2
   2-oxoadipate(2-) + proton + lipoamide -> S(8)-glutaryldihydrolipoamide + carbon dioxide  (mitochondrion)
   Genes: HGNC:8124

144. L-Histidine:4-aminobutanoate ligase (AMP-forming) Urea cycle and metabolism of amino groups EC:6.3.2.11
   gamma-aminobutyric acid + ATP(4-) + L-histidine -> Homocarnosine + AMP(2-) + proton + diphosphate(3-)  (cytoplasm)
   Genes: HGNC:29268

145. 2-Deoxyadenosine 5-diphosphate:oxidized-thioredoxin 2-oxidoreductase Purine metabolism EC:1.17.4.1
   dGTP + water + thioredoxin disulfide <-> GTP(4-) + thioredoxin  (cytoplasm)
   Genes: HGNC:10451 and HGNC:10452 and HGNC:17296

146. 2-Deoxyadenosine 5-diphosphate:oxidized-thioredoxin 2-oxidoreductase Purine metabolism EC:1.17.4.1
   dUTP + water + thioredoxin disulfide <-> thioredoxin + UTP(4-)  (cytoplasm)
   Genes: HGNC:10451 and HGNC:10452 and HGNC:17296

147. dUTP:cytidine 5-phosphotransferase Pyrimidine metabolism EC:2.7.1.48
   cytidine + dUTP <-> CMP(2-) + dUDP(3-) + proton  (cytoplasm)

148. dUTP:uridine 5-phosphotransferase Pyrimidine metabolism EC:2.7.1.48
   dUTP + uridine <-> dUDP(3-) + proton + UMP(2-)  (cytoplasm)
   Genes: HGNC:12562 or HGNC:14859 or HGNC:15938

149. Sphinganine-1-phosphate pamlmitaldehyde-lyase Sphingolipid metabolism EC:4.1.2.27
   O-phosphonatoethanaminium(1-) + hexadecanal -> sphinganine 1-phosphate(1-)  (cytoplasm)
   Genes: HGNC:10817

150. Cysteamine:oxygen oxidoreductase Taurine and hypotaurine metabolism EC:1.13.11.19
   cysteaminium + dioxygen <-> proton + hypotaurine  (cytoplasm)
   Genes: HGNC:23506

151. Phenylacetaldehyde:NAD+ oxidoreductase Phenylalanine metabolism / Styrene degradation EC:1.2.1.5 EC:1.2.1.39
   water + NAD(1-) + phenylacetaldehyde -> 2 proton + NADH(2-) + phenylacetate  (mitochondrion)
   Genes: HGNC:405 or HGNC:409 or HGNC:410 or HGNC:411

152. ATP:pantetheine-4-phosphate adenylyltransferase Pantothenate and CoA biosynthesis EC:2.7.7.3
   ATP(4-) + proton + pantetheine 4'-phosphate(2-) -> 3'-dephospho-CoA(2-) + diphosphate(3-)  (mitochondrion)
   Genes: HGNC:29932

153. ATP:dephospho-CoA 3-phosphotransferase Pantothenate and CoA biosynthesis EC:2.7.1.24
   ATP(4-) + 3'-dephospho-CoA(2-) -> ADP(3-) + coenzyme A(4-) + proton  (mitochondrion)
   Genes: HGNC:29932

154. (S)-Methylmalonate semialdehyde:oxygen oxidoreductase Valine, leucine and isoleucine degradation EC:1.2.3.1
   2-methyl-3-oxopropanoate + water + dioxygen -> methylmalonic acid + hydrogen peroxide + proton  (cytoplasm)
   Genes: HGNC:553

155. (S)-3-Hydroxydodecanoyl-CoA hydro-lyase Fatty acid elongation in mitochondria / Fatty acid metabolism EC:4.2.1.17
   (S)-3-hydroxylauroyl-CoA(4-) <-> trans-dodec-2-enoyl-CoA(4-) + water  (mitochondrion)
   Genes: (HGNC:4801 and HGNC:4803) or HGNC:3151

156. (S)-3-Hydroxyhexadecanoyl-CoA hydro-lyase Fatty acid elongation in mitochondria / Fatty acid metabolism EC:4.2.1.17
   water + (E)-hexadec-2-enoyl-CoA(4-) -> (S)-3-hydroxypalmitoyl-CoA(4-)  (mitochondrion)
   Genes: HGNC:3151 and HGNC:3247 and HGNC:4801

157. (S)-3-Hydroxyhexadecanoyl-CoA hydro-lyase Fatty acid elongation in mitochondria / Fatty acid metabolism EC:4.2.1.17
   water + (E)-hexadec-2-enoyl-CoA(4-) -> (S)-3-hydroxypalmitoyl-CoA(4-)  (peroxisome)
   Genes: HGNC:3151 and HGNC:3247 and HGNC:4801

158. (S)-3-Hydroxytetradecanoyl-CoA:NAD+ oxidoreductase Fatty acid elongation in mitochondria / Fatty acid metabolism EC:1.1.1.35 EC:1.1.1.211
   (S)-3-hydroxytetradecanoyl-CoA(4-) + NAD(1-) -> 3-oxotetradecanoyl-CoA + proton + NADH(2-)  (mitochondrion)
   Genes: HGNC:4799 or (HGNC:4801 and HGNC:4803)

159. (S)-3-Hydroxytetradecanoyl-CoA:NAD+ oxidoreductase Fatty acid elongation in mitochondria / Fatty acid metabolism EC:1.1.1.35 EC:1.1.1.211
   (S)-3-hydroxytetradecanoyl-CoA(4-) + NAD(1-) -> 3-oxotetradecanoyl-CoA + proton + NADH(2-)  (peroxisome)
   Genes: HGNC:3247 or HGNC:5213

160. RE2908
   (S)-3-hydroxypalmitoleoyl-CoA + NAD(1-) <-> 3-oxopalmitoleoyl-CoA + proton + NADH(2-)  (peroxisome)
   Genes: HGNC:3247 or HGNC:5213

161. RE2916
   3-oxopalmitoleoyl-CoA + coenzyme A(4-) <-> cis-myrist-7-enoyl-CoA + acetyl-CoA(4-)  (peroxisome)
   Genes: HGNC:82

162. RE2914
   cis-myrist-7-enoyl-CoA + FAD <-> trans,cis-myristo-2,7-dienoyl-CoA + FADH2(2-)  (peroxisome)
   Genes: HGNC:119 or HGNC:121

163. RE2913
   palmitoleoyl-CoA(4-) + FAD <-> trans,cis-hexadeca-2,9-dienoyl-CoA + FADH2(2-)  (peroxisome)
   Genes: HGNC:119 or HGNC:121

164. RE2915
   trans,cis-dodeca-2,5-dienoyl-CoA + FADH2(2-) <-> cis-laur-5-enoyl-CoA + FAD  (peroxisome)
   Genes: HGNC:119 or HGNC:121

165. RE2917
   3-oxomyrist-7-enoyl-CoA + coenzyme A(4-) <-> cis-laur-5-enoyl-CoA + acetyl-CoA(4-)  (peroxisome)
   Genes: HGNC:82

166. RE3097
   3-oxo-(4R,8R,12R)-trimethyl-tridecanoyl-CoA + coenzyme A(4-) <-> (2R,6R,10R)-trimethyl-hendecanoyl-CoA + acetyl-CoA(4-)  (peroxisome)
   Genes: HGNC:82

167. RE3139
   3-oxo-all-cis-6,9,12,15,18,21-tetracosahexaenoyl-CoA + coenzyme A(4-) <-> acetyl-CoA(4-) + docosahexaenoyl-CoA(4-)  (peroxisome)
   Genes: HGNC:82

168. RE2909
   cis-(3S)-hydroxytetradec-7-enoyl-CoA + NAD(1-) <-> 3-oxomyrist-7-enoyl-CoA + proton + NADH(2-)  (peroxisome)
   Genes: HGNC:3247 or HGNC:5213

169. RE2910
   3(S)-3-hydroxydodecen-(5Z)-oyl-CoA + NAD(1-) <-> 3-oxolaur-cis-5-enoyl-CoA + proton + NADH(2-)  (peroxisome)
   Genes: HGNC:3247 or HGNC:5213

170. RE3088
   3(R)-hydroxy-(4R,8R,12R)-trimethyl-tridecanoyl-CoA + NAD(1-) <-> 3-oxo-(4R,8R,12R)-trimethyl-tridecanoyl-CoA + proton + NADH(2-)  (peroxisome)
   Genes: HGNC:3247 or HGNC:5213

171. RE3093
   3(R)-hydroxy-(2S,6R,10)-trimethyl-hendecanoyl-CoA + NAD(1-) <-> 3-oxo-(2S,6R,10R)-trimethyl-hendecanoyl-CoA + proton + NADH(2-)  (peroxisome)
   Genes: HGNC:3247 or HGNC:5213

172. RE3090
   3-oxo-(2S,6R,10R)-trimethyl-hendecanoyl-CoA + coenzyme A(4-) <-> 4(R),8-dimethyl-nonanoyl-CoA + propionyl-CoA(4-)  (peroxisome)
   Genes: HGNC:82

173. RE3141
   (3S)-hydroxy-tetracosa-6,9,12,15,18,21-all-cis-hexaenoyl-CoA + NAD(1-) <-> 3-oxo-all-cis-6,9,12,15,18,21-tetracosahexaenoyl-CoA + proton + NADH(2-)  (peroxisome)
   Genes: HGNC:3247 or HGNC:5213

174. RE3250
   24(R),25(R)-varanoyl-CoA + NAD(1-) <-> 3alpha,7alpha,12alpha-trihydroxy-24-oxo-5beta-cholestan-26-oyl-CoA(4-) + proton + NADH(2-)  (peroxisome)
   Genes: HGNC:3247 or HGNC:5213

175. (S)-Hydroxydecanoyl-CoA hydro-lyase Fatty acid elongation in mitochondria / Fatty acid metabolism EC:4.2.1.17
   (S)-3-hydroxydecanoyl-CoA(4-) <-> trans-dec-2-enoyl-CoA(4-) + water  (mitochondrion)
   Genes: HGNC:3151 and HGNC:3247 and HGNC:4801

176. Uroporphyrinogen I carboxy-lyase Porphyrin and chlorophyll metabolism EC:4.1.1.37
   uroporphyrinogen I(8-) + 4 proton <-> coproporphyrinogen I(4-) + 4 carbon dioxide  (extracellular space)
   Genes: HGNC:12591

177. 3-Hydroxy-2-methylpropanoyl-CoA hydrolase EC:3.1.2.4
   3-hydroxy-2-methylpropanoyl-CoA(4-) + water -> 3-hydroxy-2-isobutyrate + coenzyme A(4-) + proton  (mitochondrion)
   Genes: HGNC:4908

178. Spontaneous reaction
   hydroxidodioxidosulfidosulfate(1-) + water -> hydrosulfide + 2 proton + sulfate  (cytoplasm)

179. Citrate oxaloacetate-lyase ((pro-3S)-CH2COO- -->acetate) Citrate cycle (TCA cycle) EC:4.1.3.6
   citrate(3-) -> acetate + oxaloacetate(2-)  (mitochondrion)

180. 3-oxoacyl-ACP synthase, mitochondrial  Polyunsaturated fatty acid biosynthesis EC:2.3.1.85
   carboxyacetyl-[acyl-carrier protein] + palmitoyl-[acyl-carrier protein] <-> acyl-carrier protein + 3-Oxostearoyl-ACP + carbon dioxide  (cytoplasm)
   Genes: HGNC:26063

181. amylo-1,6-glucosidase, 4-alpha-glucanotransferase  EC:2.4.1.25
   phosphorylase-limit dextrin (glycogenin-1,6{4[1,4-Glc], 4[1,4-Glc]}) -> Glycogenin-G7G1  (cytoplasm)
   Genes: HGNC:321

182. amylo-1,6-glucosidase, 4-alpha-glucanotransferase  EC:3.2.1.33
   Glycogenin-G7G1 + water -> D-glucopyranose + glycogen, structure 3 (glycogenin-7[1,4-Glc])  (cytoplasm)
   Genes: HGNC:321

183. Carbonic acid hydro-lyase Nitrogen metabolism EC:4.2.1.1
   proton + hydrogencarbonate <-> carbon dioxide + water  (extracellular space)
   Genes: HGNC:1368 or HGNC:1371 or HGNC:1372 or HGNC:1373 or HGNC:1375 or HGNC:1380 or HGNC:1381 or HGNC:1382 or HGNC:1383 or HGNC:14914

184. EC:1.3.3.6
   lauroyl-CoA(4-) + dioxygen -> trans-dodec-2-enoyl-CoA(4-) + hydrogen peroxide  (peroxisome)
   Genes: HGNC:119 or HGNC:121

185. (S)-3-Hydroxydodecanoyl-CoA hydro-lyase Fatty acid elongation in mitochondria / Fatty acid metabolism EC:4.2.1.17
   trans-dodec-2-enoyl-CoA(4-) + water -> (S)-3-hydroxylauroyl-CoA(4-)  (peroxisome)
   Genes: HGNC:3151 and HGNC:3247 and HGNC:4801

186. (S)-3-Hydroxydodecanoyl-CoA:NAD+ oxidoreductase Fatty acid elongation in mitochondria / Fatty acid metabolism EC:1.1.1.211 EC:1.1.1.35
   (S)-3-hydroxylauroyl-CoA(4-) + NAD(1-) -> 3-oxolauroyl-CoA + proton + NADH(2-)  (peroxisome)
   Genes: HGNC:3247 or HGNC:5213

187. EC:1.3.3.6
   decanoyl-CoA(4-) + dioxygen -> trans-dec-2-enoyl-CoA(4-) + hydrogen peroxide  (peroxisome)
   Genes: HGNC:119 or HGNC:121

188. (S)-Hydroxydecanoyl-CoA hydro-lyase Fatty acid elongation in mitochondria / Fatty acid metabolism EC:4.2.1.17
   trans-dec-2-enoyl-CoA(4-) + water -> (S)-3-hydroxydecanoyl-CoA(4-)  (peroxisome)
   Genes: HGNC:3151 and HGNC:3247 and HGNC:4801

189. (S)-Hydroxydecanoyl-CoA:NAD+ oxidoreductase Fatty acid elongation in mitochondria / Fatty acid metabolism EC:1.1.1.211 EC:1.1.1.35
   (S)-3-hydroxydecanoyl-CoA(4-) + NAD(1-) -> 3-oxodecanoyl-CoA + proton + NADH(2-)  (peroxisome)
   Genes: HGNC:3247 and HGNC:4799 and HGNC:4801

190. EC:1.3.3.6
   butyryl-CoA(4-) + coenzyme Q10 -> crotonoyl-CoA(4-) + ubiquinol-10  (mitochondrion)
   Genes: HGNC:119 or HGNC:121

191. RE1514
   ATP(4-) + coenzyme A(4-) + linoleate <-> AMP(2-) + linoleoyl-CoA + diphosphate(3-)  (peroxisome)
   Genes: HGNC:10996 or HGNC:16496 or HGNC:16526 or HGNC:3569 or HGNC:3570 or HGNC:3571

192. RE2912
   ATP(4-) + coenzyme A(4-) + palmitoleate <-> palmitoleoyl-CoA(4-) + AMP(2-) + diphosphate(3-)  (peroxisome)
   Genes: HGNC:10996 or HGNC:16496 or HGNC:16526 or HGNC:3569 or HGNC:3570 or HGNC:3571

193. RE1691
   hydrogen cyanide + thiosulfate(2-) <-> proton + hydrogensulfite + thiocyanate  (mitochondrion)
   Genes: HGNC:12388

194. RE1860, EC 3.1.4.16
   2',3'-cyclic UMP(1-) + water <-> 3'-UMP(2-) + proton  (extracellular space)
   Genes: HGNC:2158

195. RE2272
   neuromedin B + water <-> neuromedin B (1-3) + neuromedin B (4-10)  (lysosome)
   Genes: HGNC:2073

196. RE2514
   hypochlorous acid + proton + nitrite <-> nitryl chloride + water  (cytoplasm)
   Genes: HGNC:12015 or HGNC:16753

197. RE2514
   hypochlorous acid + proton + nitrite <-> nitryl chloride + water  (lysosome)
   Genes: HGNC:16753 or HGNC:7218

198. RE2541
   gama-CEHC-glucuronide + water <-> gama-carboxyethyl-hydroxychroman + D-glucuronate + proton  (lysosome)
   Genes: HGNC:4696

199. RE3381
   alpha-CEHC-glucuronide + water <-> 3-carboxy-alpha-chromanol + D-glucuronate + proton  (lysosome)
   Genes: HGNC:4696

200. RE2921
   trans,cis-dodeca-2,5-dienoyl-CoA + water <-> 3(S)-3-hydroxydodecen-(5Z)-oyl-CoA  (mitochondrion)
   Genes: HGNC:3151 or HGNC:3247 or HGNC:4801 or HGNC:4803

201. RE2995
   2-trans-cis,cis,cis,cis-4,8,11,14-eicosapentaenoyl-CoA <-> trans-3-cis-5,8,11,14-eicosapentaenoyl-CoA  (mitochondrion)
   Genes: HGNC:14601 or HGNC:2703 or HGNC:3149 or HGNC:3247

202. RE2995
   2-trans-cis,cis,cis,cis-4,8,11,14-eicosapentaenoyl-CoA <-> trans-3-cis-5,8,11,14-eicosapentaenoyl-CoA  (peroxisome)
   Genes: HGNC:14601 or HGNC:3149 or HGNC:3247

203. RE3072
   2-hydroxyphytanoyl-CoA <-> formyl-CoA(4-) + 4 proton + Pristanal c  (peroxisome)
   Genes: HGNC:17856

204. RE3136
   5alpha-cholest-8-en-3beta-ol <-> 5alpha-cholest-7-en-3beta-ol  (cytoplasm)
   Genes: HGNC:3133

205. RE3145
   dioxygen + (6Z,9Z,12Z,15Z,18Z,21Z)-tetracosahexaenoyl-CoA(4-) -> trans-2-all-cis-6,9,12,15,18,21-tetracosaheptaenoyl-CoA + hydrogen peroxide  (peroxisome)
   Genes: HGNC:119 or HGNC:120 or HGNC:121

206. RE3140
   trans-2-all-cis-6,9,12,15,18,21-tetracosaheptaenoyl-CoA + water <-> (3S)-hydroxy-tetracosa-6,9,12,15,18,21-all-cis-hexaenoyl-CoA  (peroxisome)
   Genes: HGNC:3247

207. RE3248
   3alpha,7alpha,12alpha-trihydroxy-5beta-cholest-24-en-26-oyl-CoA + water <-> 24(R),25(R)-varanoyl-CoA  (mitochondrion)
   Genes: HGNC:3151 or HGNC:3247 or HGNC:4801 or HGNC:4803

208. RE3248
   3alpha,7alpha,12alpha-trihydroxy-5beta-cholest-24-en-26-oyl-CoA + water <-> 24(R),25(R)-varanoyl-CoA  (peroxisome)
   Genes: HGNC:3247

209. RE3269
   water + 1-phosphatidyl-1D-myo-inositol 3,5-bisphosphate(5-) <-> 1-phosphatidyl-1D-myo-inositol 5-phosphate(3-) + hydrogenphosphate  (cytoplasm)
   Genes: HGNC:7450 or HGNC:7451

210. RE3272
   water + 1-phosphatidyl-1D-myo-inositol 4-phosphate(3-) <-> 1-phosphatidyl-1D-myo-inositol(1-) + hydrogenphosphate  (nucleus)

211. RE3582
   CoA-18-COOH-15E-dinor-LTE4 <-> 16E-18-oxo-18-CoA-dinor-LTE4  (peroxisome)
   Genes: HGNC:14601 or HGNC:3247

212. RE3587
   prostaglandin H1 <-> prostaglandin E1(1-)  (nucleus)
   Genes: HGNC:16049

213. isomerization(C10:1)m
   trans-dec-3-enoyl-CoA(4-) -> trans-dec-2-enoyl-CoA(4-)  (mitochondrion)
   Genes: HGNC:2703

214. fatty acid activation(C16br)x
   ATP(4-) + coenzyme A(4-) + phytanate -> AMP(2-) + phytanoyl-CoA(4-) + diphosphate(3-)  (peroxisome)
   Genes: HGNC:10996

215. FMNALKPle
   FMN(3-) + water -> hydrogenphosphate + riboflavin  (extracellular space)
   Genes: HGNC:122 or HGNC:437

216. glucose-6-phosphate dehydrogenase, endoplasmic reticulum
   D-glucopyranose 6-phosphate(2-) + NAD(1-) <-> 6-O-phosphonato-D-glucono-1,5-lactone(2-) + proton + NADH(2-)  (endoplasmic reticulum)
   Genes: HGNC:4795

217. glucose 6-phosphate dehydrogenase, endoplasmic reticulum
   D-glucopyranose 6-phosphate(2-) + NADP(3-) <-> 6-O-phosphonato-D-glucono-1,5-lactone(2-) + proton + NADPH(4-)  (endoplasmic reticulum)
   Genes: HGNC:4057 or HGNC:4795

218. Lanosterol,NADPH:oxygen oxidoreductase (14-methyl cleaving) Biosynthesis of steroids EC:1.14.13.70
   2 proton + lanosterol + 3 NADPH(4-) + 3 dioxygen <-> 4,4-dimethyl-5alpha-cholesta-8,14,24-trien-3beta-ol + formate + 4 water + 3 NADP(3-)  (endoplasmic reticulum)
   Genes: HGNC:2649

219. hydroxysteroid (17-beta) dehydrogenase 7  Biosynthesis of steroids EC:1.1.1.270
   3-dehydro-4-methylzymosterol + proton + NADPH(4-) <-> 4alpha-methylzymosterol + NADP(3-)  (endoplasmic reticulum)
   Genes: HGNC:5215

220. RE3346
   2 proton + NADH(2-) + 3alpha,7alpha,12alpha-trihydroxy-5beta-cholestan-26-oic acid <-> water + NAD(1-) + 3alpha,7alpha,12alpha-trihydroxy-5beta-cholestan-26-al  (endoplasmic reticulum)
   Genes: HGNC:403 or HGNC:405

221. S-Aminomethyldihydrolipoylprotein:(6S)-tetrahydrofolate aminomethyltransferase (ammonia-forming) One carbon pool by folate EC:2.1.2.10
   water + (6R)-5,10-methenyltetrahydrofolate -> (6S)-5-formyltetrahydrofolate(2-) + proton  (mitochondrion)
   Genes: HGNC:473

222. 5-Formyltetrahydrofolate cyclo-ligase (ADP-forming) One carbon pool by folate EC:6.3.3.2
   (6S)-5-formyltetrahydrofolate(2-) + ATP(4-) -> ADP(3-) + (6R)-5,10-methenyltetrahydrofolate + hydrogenphosphate  (mitochondrion)
   Genes: HGNC:7437

223. EC:2.3.1.26
   cholesterol + palmitoyl-CoA(4-) -> cholesteryl palmitate + coenzyme A(4-)  (endoplasmic reticulum)
   Genes: HGNC:11177 or HGNC:11178

224. EC:3.1.1.13
   cholesteryl palmitate + water -> cholesterol + proton + palmitate  (endoplasmic reticulum)
   Genes: HGNC:1848 or HGNC:6617

225. EC:2.3.1.26
   cholesterol + (E)-hexadec-2-enoyl-CoA(4-) -> Cholesterol-ester-palmn + coenzyme A(4-)  (endoplasmic reticulum)
   Genes: HGNC:11177 or HGNC:11178

226. EC:3.1.1.13
   Cholesterol-ester-palmn + water -> cholesterol + proton + palmitoleate  (endoplasmic reticulum)
   Genes: HGNC:1848 or HGNC:6617

227. EC:2.3.1.26
   cholesterol + stearoyl-CoA(4-) -> cholesteryl stearate + coenzyme A(4-)  (endoplasmic reticulum)
   Genes: HGNC:11177 or HGNC:11178

228. EC:3.1.1.13
   cholesteryl stearate + water -> cholesterol + proton + stearate  (endoplasmic reticulum)
   Genes: HGNC:1848 or HGNC:6617

229. EC:2.3.1.26
   cholesterol + oleoyl-CoA(4-) -> cholesteryl oleate + coenzyme A(4-)  (endoplasmic reticulum)
   Genes: HGNC:11177 or HGNC:11178

230. EC:3.1.1.13
   cholesteryl oleate + water -> cholesterol + proton + oleate  (endoplasmic reticulum)
   Genes: HGNC:1848 or HGNC:6617

231. EC:2.3.1.26
   cholesterol + linoleoyl-CoA -> cholesteryl linoleate + coenzyme A(4-)  (endoplasmic reticulum)
   Genes: HGNC:11177 or HGNC:11178

232. EC:3.1.1.13
   cholesteryl linoleate + water -> cholesterol + proton + linoleate  (endoplasmic reticulum)
   Genes: HGNC:1848 or HGNC:6617

233. EC:2.3.1.26
   cholesterol + gamma-linolenoyl-CoA(4-) -> Cholesterol-ester-ala + coenzyme A(4-)  (endoplasmic reticulum)
   Genes: HGNC:11177 or HGNC:11178

234. EC:3.1.1.13
   Cholesterol-ester-ala + water -> cholesterol + proton + alpha-linolenate  (endoplasmic reticulum)
   Genes: HGNC:1848 or HGNC:6617

235. EC:2.3.1.26
   cholesterol + gamma-linolenoyl-CoA(4-) -> Cholesterol-ester-gla + coenzyme A(4-)  (endoplasmic reticulum)
   Genes: HGNC:11177 or HGNC:11178

236. EC:3.1.1.13
   Cholesterol-ester-gla + water -> cholesterol + proton + gamma-linolenate  (endoplasmic reticulum)
   Genes: HGNC:1848 or HGNC:6617

237. EC:2.3.1.26
   arachidonoyl-CoA(4-) + cholesterol -> Cholesterol-ester-arach + coenzyme A(4-)  (endoplasmic reticulum)
   Genes: HGNC:11177 or HGNC:11178

238. EC:3.1.1.13
   Cholesterol-ester-arach + water -> arachidonate + cholesterol + proton  (endoplasmic reticulum)
   Genes: HGNC:1848 or HGNC:6617